pyruvate fermentation to butanol II (engineered) in an organism or community that the file does not name
Subsystem of filtered-Reactions.tbl (DriesClose/Validation-PaRMMoSaHN), a genome-scale metabolic model of an organism or community that the file does not name. It holds 26 reactions and 9 genes.

- 2 Acetyl-CoA <=> CoA + Acetoacetyl-CoA in the cytosol. Acetyl-CoA:acetyl-CoA C-acetyltransferase (EC 2.3.1.16, 2.3.1.9), encoded by NOEMGP_10645 or NOEMGP_14215 or NOEMGP_15040. KEGG R00238; MetaNetX MNXR95194.
- NAD + (S)-3-Hydroxybutyryl-CoA <=> H+ + NADH + Acetoacetyl-CoA in the cytosol. (S)-3-Hydroxybutanoyl-CoA:NAD+ oxidoreductase (EC 1.1.1.35), encoded by NOEMGP_10635 or NOEMGP_14205 or NOEMGP_15045. KEGG R01975; MetaNetX MNXR100541.
- NAD + CoA + Butanal <=> H+ + NADH + Butyryl-CoA in the cytosol. butanal:NAD+ oxidoreductase (CoA-acylating) (EC 1.2.1.57), encoded by NOEMGP_11310 or NOEMGP_12045 or NOEMGP_12995. KEGG R01172; MetaNetX MNXR96320.
- NADP + CoA + Butanal <=> H+ + NADPH + Butyryl-CoA in the cytosol. butanal:NADP+ oxidoreductase (CoA-acylating) (EC 1.2.1.57), encoded by NOEMGP_11310 or NOEMGP_12045 or NOEMGP_12995. KEGG R01173; MetaNetX MNXR106851.
- Acetyl-CoA + Butyryl-CoA <=> CoA + 3-Oxohexanoyl-CoA in the cytosol. butanoyl-CoA:acetyl-CoA C-butanoyltransferase (EC 2.3.1.9, 2.3.1.16), encoded by NOEMGP_10645 or NOEMGP_14215 or NOEMGP_15040. KEGG R01177; MetaNetX MNXR95196.
- NAD + (S)-Hydroxyhexanoyl-CoA <=> H+ + NADH + 3-Oxohexanoyl-CoA in the cytosol. (S)-Hydroxyhexanoyl-CoA:NAD+ oxidoreductase (EC 1.1.1.35), encoded by NOEMGP_10635 or NOEMGP_14205 or NOEMGP_15045. KEGG R04748; MetaNetX MNXR100543.
- (S)-3-Hydroxybutyryl-CoA <=> H2O + Crotonyl-CoA in the cytosol. (S)-3-Hydroxybutanoyl-CoA hydro-lyase (EC 4.2.1.150), no gene assigned. KEGG R03026; MetaNetX MNXR97883.
- (R)-3-Hydroxybutanoyl-CoA <=> H2O + Crotonyl-CoA in the cytosol. (3R)-3-Hydroxybutanoyl-CoA hydro-lyase (EC 4.2.1.150), no gene assigned. KEGG R03027; MetaNetX MNXR107898.
- H+ + H2O + Crotonyl-CoA <=> 3-Hydroxybutanoyl-CoA in the cytosol. rxn03874 (EC 4.2.1.150), no gene assigned. KEGG R05595; MetaNetX MNXR109706.
- NAD + (S)-3-Hydroxyhexadecanoyl-CoA <=> H+ + NADH + 3-Oxopalmitoyl-CoA in the cytosol. (S)-3-Hydroxyhexadecanoyl-CoA:NAD+ oxidoreductase (EC 1.1.1.35), encoded by NOEMGP_10635 or NOEMGP_14205 or NOEMGP_15045. KEGG R04737; MetaNetX MNXR100548.
- NAD + (S)-3-Hydroxydodecanoyl-CoA <=> H+ + NADH + 3-Oxododecanoyl-CoA in the cytosol. (S)-3-Hydroxydodecanoyl-CoA:NAD+ oxidoreductase (EC 1.1.1.35), encoded by NOEMGP_10635 or NOEMGP_14205 or NOEMGP_15045. KEGG R04741; MetaNetX MNXR100546.
- NAD + (S)-Hydroxydecanoyl-CoA <=> H+ + NADH + 3-Oxodecanoyl-CoA in the cytosol. (S)-Hydroxydecanoyl-CoA:NAD+ oxidoreductase (EC 1.1.1.35), encoded by NOEMGP_10635 or NOEMGP_14205 or NOEMGP_15045. KEGG R04743; MetaNetX MNXR100545.
- NAD + (S)-Hydroxyoctanoyl-CoA <=> H+ + NADH + 3-Oxooctanoyl-CoA in the cytosol. (S)-Hydroxyoctanoyl-CoA:NAD+ oxidoreductase (EC 1.1.1.35), encoded by NOEMGP_10635 or NOEMGP_14205 or NOEMGP_15045. KEGG R04745; MetaNetX MNXR100544.
- NAD + 3alpha,7alpha,24-Trihydroxy-5beta-cholestanoyl-CoA <=> H+ + NADH + 3alpha,7alpha-Dihydroxy-5beta-24-oxocholestanoyl-CoA in the cytosol. 3alpha,7alpha,24-trihydroxy-5beta-cholestanoyl-CoA:NAD+ oxidoreductase (EC 1.1.1.35), encoded by NOEMGP_10635 or NOEMGP_14205 or NOEMGP_15045. KEGG R04810; MetaNetX MNXR109134.
- NAD + 3alpha,7alpha,12alpha,24-Tetrahydroxy-5beta-cholestanoyl-CoA <=> H+ + NADH + 3alpha,7alpha,12alpha-Trihydroxy-5beta-24-oxocholestanoyl-CoA in the cytosol. 3alpha,7alpha,12alpha,24-tetrahydroxy-5beta-cholestanoyl-CoA:NAD+ oxidoreductase (EC 1.1.1.35), encoded by NOEMGP_10635 or NOEMGP_14205 or NOEMGP_15045. KEGG R04812; MetaNetX MNXR109136.
- NAD + (24R,25R)-3alpha,7alpha,12alpha,24-Tetrahydroxy-5beta-cholestan-26- oyl-CoA <=> H+ + NADH + 3alpha,7alpha,12alpha-Trihydroxy-5beta-24-oxocholestanoyl-CoA in the cytosol. 3alpha,7alpha,12alpha,24-tetrahydroxy-5beta-cholestanoyl-CoA:NAD+ oxidoreductase (EC 1.1.1.35), encoded by NOEMGP_10635 or NOEMGP_14205 or NOEMGP_15045.
- NAD + (Hydroxymethylphenyl)succinyl-CoA <=> H+ + NADH + Benzoylsuccinyl-CoA in the cytosol. (3S)-3-Hydroxyacyl-CoA:NAD+ oxidoreductase (EC 1.1.1.35), encoded by NOEMGP_10635 or NOEMGP_14205 or NOEMGP_15045. KEGG R05575; MetaNetX MNXR109693.
- H+ + NADH + 3-Oxoadipyl-CoA => NAD + (3S)-3-Hydroxyadipyl-CoA in the cytosol. (S)-3-hydroxyacyl-CoA:NAD+ oxidoreductase (EC 1.1.1.35), encoded by NOEMGP_10635 or NOEMGP_14205 or NOEMGP_15045. KEGG R06941; MetaNetX MNXR100555.
- NAD + (S)-3-Hydroxyacyl-CoA <=> H+ + NADH + 3-Oxoacyl-CoA in the cytosol. (3S)-3-Hydroxyacyl-CoA:NAD+ oxidoreductase (EC 1.1.1.35), encoded by NOEMGP_10635 or NOEMGP_14205 or NOEMGP_15045. KEGG R01778; MetaNetX MNXR100551.
- H+ + NADH + 3-Oxotetradecanoyl-CoA => NAD + (S)-3-Hydroxytetradecanoyl-CoA in the cytosol. (S)-3-Hydroxytetradecanoyl-CoA:NAD+ oxidoreductase (EC 1.1.1.35), encoded by NOEMGP_10635 or NOEMGP_14205 or NOEMGP_15045. KEGG R04739; MetaNetX MNXR100547.
- NAD + 3-Hydroxy-OPC8-CoA <=> H+ + NADH + 3-Oxo-OPC8-CoA in the cytosol. rxn07680 (EC 1.1.1.35), encoded by NOEMGP_10635 or NOEMGP_14205 or NOEMGP_15045. KEGG R07890; MetaNetX MNXR111473.
- NAD + 3-Hydroxy-OPC6-CoA <=> H+ + NADH + 3-Oxo-OPC6-CoA in the cytosol. rxn07684 (EC 1.1.1.35), encoded by NOEMGP_10635 or NOEMGP_14205 or NOEMGP_15045. KEGG R07894; MetaNetX MNXR111477.
- NAD + 3-Hydroxy-OPC4-CoA <=> H+ + NADH + 3-Oxo-OPC4-CoA in the cytosol. rxn07688 (EC 1.1.1.35), encoded by NOEMGP_10635 or NOEMGP_14205 or NOEMGP_15045. KEGG R07898; MetaNetX MNXR111481.
- NAD + 3-Hydroxy-5-methylhex-4-enoyl-CoA <=> H+ + NADH + 5-Methyl-3-oxo-4-hexenoyl-CoA in the cytosol. 3-hydroxy-5-methylhex-4-enoyl-CoA:NAD+ oxidoreductase (EC 1.1.1.35), encoded by NOEMGP_10635 or NOEMGP_14205 or NOEMGP_15045. KEGG R08094; MetaNetX MNXR111673.
- NAD + (S)-3-Hydroxyoctadecanoyl-CoA => H+ + NADH + 3-Oxostearoyl-CoA in the cytosol. 3-hydroxyacyl-CoA dehydrogenase (3-oxooctadecanoyl-CoA) (EC 1.1.1.35), encoded by NOEMGP_10635 or NOEMGP_14205 or NOEMGP_15045.
- NAD + (2R)-3-hydroxy-2-methylpropanoate <=> H+ + NADH + (2S)-2-methyl-3-oxopropanoate in the cytosol. 3-Hydroxy-2-methylpropanoate:NAD+ oxidoreductase (EC 1.1.1.35), encoded by NOEMGP_10635 or NOEMGP_14205 or NOEMGP_15045.